model_1 (rafaefarrukh/BSc_Thesis): Transport, extracellular
Organism: an organism or community that the file does not name
37 reactions and 54 genes.
The model file names no subsystems; reactions are grouped by the subsystem or pathway that their identifiers have in BiGG, VMH, KEGG or MetaCyc, so a group may be only a fragment of its pathway.

1. 4 aminobutyrate reversible transport in via proton symport (ABUTt2r)
   4-Aminobutanoate [extracellular space] + H+ [extracellular space] → 4-Aminobutanoate [cytosol] + H+ [cytosol]
   Genes: BHNFPM_02244

2. Acetaldehyde reversible transport (ACALDt)
   Acetaldehyde [extracellular space] → Acetaldehyde [cytosol]
   Genes: none (spontaneous)

3. N-acetyl-D-mannosamine transport via PTS (ACMANApts)
   N-Acetyl-D-mannosamine [extracellular space] + Phosphoenolpyruvate [cytosol] → N-Acetyl-D-mannosamine 6-phosphate [cytosol] + Pyruvate [cytosol]
   Genes: BHNFPM_01824 or (BHNFPM_01825 and BHNFPM_04304)

4. L alanine reversible transport via proton symport (ALAt2r)
   L-Alanine [extracellular space] + H+ [extracellular space] → L-Alanine [cytosol] + H+ [cytosol]
   Genes: BHNFPM_00491 or BHNFPM_01371 or BHNFPM_02357

5. Alanine-Sodium symporter (ALAt4)
   L-Alanine [extracellular space] + Sodium [extracellular space] → L-Alanine [cytosol] + Sodium [cytosol]
   Genes: BHNFPM_01371 or BHNFPM_02357 or BHNFPM_03490

6. L arganine reversible transport via proton symport (ARGt2r)
   L-Arginine [extracellular space] + H+ [extracellular space] → L-Arginine [cytosol] + H+ [cytosol]
   Genes: BHNFPM_00730 or BHNFPM_02244

7. L-asparagine transport in via sodium symport (ASNt4)
   L-Asparagine [extracellular space] + Sodium [extracellular space] → L-Asparagine [cytosol] + Sodium [cytosol]
   Genes: BHNFPM_03490

8. Biotin uptake (BTNt2i)
   Biotin [extracellular space] + H+ [extracellular space] → Biotin [cytosol] + H+ [cytosol]
   Genes: BHNFPM_03328

9. Benzoate transport (diffusion) (BZt)
   Benzoate [extracellular space] ⇌ Benzoate [cytosol]
   Genes: none (spontaneous)

10. CO2 transporter via diffusion (CO2t)
   CO2 [extracellular space] → CO2 [cytosol]
   Genes: none (spontaneous)

11. Deoxycytidine transport in via proton symport (DCYTt2)
   Deoxycytidine [extracellular space] + H+ [extracellular space] → Deoxycytidine [cytosol] + H+ [cytosol]
   Genes: BHNFPM_01784

12. Deoxyribose transport via ABC system (DRIBabc)
   ATP [cytosol] + Deoxyribose [extracellular space] + H2O [cytosol] → ADP [cytosol] + Deoxyribose [cytosol] + H+ [cytosol] + Phosphate [cytosol]
   Genes: BHNFPM_00510 and BHNFPM_00511 and BHNFPM_00512 and BHNFPM_00513

13. Iron  II  transport (FE2t)
   Fe2+ [extracellular space] → Fe2+ [cytosol]
   Genes: BHNFPM_02013 or BHNFPM_03393 or BHNFPM_03774

14. Fructose transport via PEP:Pyr PTS (f6p generating) (FRUpts2)
   D-Fructose [extracellular space] + Phosphoenolpyruvate [cytosol] → D-Fructose 6-phosphate [cytosol] + Pyruvate [cytosol]
   Genes: BHNFPM_00380

15. Glyceraldehyde facilitated diffusion (GLYALDt)
   D-Glyceraldehyde [extracellular space] → D-Glyceraldehyde [cytosol]
   Genes: BHNFPM_02322

16. Glycerol transport via channel (GLYCt)
   Glycerol [cytosol] → Glycerol [extracellular space]
   Genes: BHNFPM_02322 or BHNFPM_02323

17. Glycine reversible transport via proton symport (GLYt2r)
   Glycine [extracellular space] + H+ [extracellular space] → Glycine [cytosol] + H+ [cytosol]
   Genes: BHNFPM_00872 or BHNFPM_01371 or BHNFPM_04405

18. Glycine transport via sodium symport (GLYt4)
   Glycine [extracellular space] + Sodium [extracellular space] → Glycine [cytosol] + Sodium [cytosol]
   Genes: BHNFPM_03490

19. Guanine reversible transport via proton symport (GUAt2r)
   Guanine [extracellular space] + H+ [extracellular space] → Guanine [cytosol] + H+ [cytosol]
   Genes: BHNFPM_00412 or BHNFPM_01551 or BHNFPM_02561

20. H2O transport via diffusion (H2Ot)
   H2O [extracellular space] → H2O [cytosol]
   Genes: none (spontaneous)

21. Hypoxanthine reversible transport via proton symport (HXANt2r)
   H+ [extracellular space] + Hypoxanthine [extracellular space] → H+ [cytosol] + Hypoxanthine [cytosol]
   Genes: BHNFPM_00412 or BHNFPM_01551 or BHNFPM_02561

22. Potassium reversible transport  via proton symport (Kt2r)
   H+ [extracellular space] + Potassium [extracellular space] → H+ [cytosol] + Potassium [cytosol]
   Genes: BHNFPM_00881 or BHNFPM_01796 or (BHNFPM_01862 and BHNFPM_01796) or (BHNFPM_03753 and BHNFPM_03754)

23. Maltotetraose transport via ABC system (MALTTTRabc), EC 3.6.3
   ATP [cytosol] + H2O [cytosol] + Maltotetraose [extracellular space] → ADP [cytosol] + H+ [cytosol] + Maltotetraose [cytosol] + Phosphate [cytosol]
   Genes: BHNFPM_04338

24. Maltose transport in via proton symport (MALTt2)
   H+ [extracellular space] + Maltose [extracellular space] → H+ [cytosol] + Maltose [cytosol]
   Genes: BHNFPM_03952

25. D mannose transport in via proton symport (MANt2)
   H+ [extracellular space] + D-Mannose [extracellular space] → H+ [cytosol] + D-Mannose [cytosol]
   Genes: BHNFPM_03952

26. Nicotinic acid transport (NACt)
   Nicotinate [extracellular space] ⇌ Nicotinate [cytosol]
   Genes: BHNFPM_03282

27. Sodium proton antiporter  HNA is 11 (NAt3_1)
   H+ [extracellular space] + Sodium [cytosol] → H+ [cytosol] + Sodium [extracellular space]
   Genes: BHNFPM_01746 or BHNFPM_01787 or BHNFPM_03060 or BHNFPM_03448 or BHNFPM_03449 or BHNFPM_03450 or BHNFPM_03451 or BHNFPM_03452 or BHNFPM_03453 or BHNFPM_03454 or BHNFPM_03613

28. Ammonia reversible transport (NH4t)
   Ammonium [extracellular space] → Ammonium [cytosol]
   Genes: BHNFPM_01689

29. NMN permease (NMNP)
   NMN [extracellular space] → NMN [cytosol]
   Genes: BHNFPM_03993

30. Phenylacetaldehyde transport  extracellular (PACALDt)
   Phenylacetaldehyde [cytosol] ⇌ Phenylacetaldehyde [extracellular space]

31. Heme transport (PHEMEt)
   Protoheme [extracellular space] ⇌ Protoheme [cytosol]
   Genes: BHNFPM_00876

32. Phosphate reversible transport via symport (PIt2r)
   H+ [extracellular space] + Phosphate [extracellular space] → H+ [cytosol] + Phosphate [cytosol]
   Genes: BHNFPM_01343

33. L proline reversible transport via proton symport (PROt2r)
   H+ [extracellular space] + L-Proline [extracellular space] → H+ [cytosol] + L-Proline [cytosol]
   Genes: BHNFPM_01038 or BHNFPM_01596 or BHNFPM_02244 or BHNFPM_03888

34. Na+/Proline-L symporter (PROt4)
   Sodium [extracellular space] + L-Proline [extracellular space] → Sodium [cytosol] + L-Proline [cytosol]
   Genes: BHNFPM_01596

35. Spermidine transport in via proton antiport (SPMDt3i)
   H+ [extracellular space] + Spermidine [cytosol] → H+ [cytosol] + Spermidine [extracellular space]
   Genes: BHNFPM_02245 or BHNFPM_03769

36. Sucrose transport in via proton symport (SUCRt2)
   H+ [extracellular space] + Sucrose [extracellular space] → H+ [cytosol] + Sucrose [cytosol]
   Genes: BHNFPM_03952

37. Uridine transport in via proton symport (URIt2)
   H+ [extracellular space] + Uridine [extracellular space] → H+ [cytosol] + Uridine [cytosol]
   Genes: BHNFPM_01784

Genes: BHNFPM_02244, BHNFPM_01824, BHNFPM_01825, BHNFPM_04304, BHNFPM_00491, BHNFPM_01371, BHNFPM_02357, BHNFPM_03490, BHNFPM_00730, BHNFPM_03328, BHNFPM_01784, BHNFPM_00510, BHNFPM_00511, BHNFPM_00512, BHNFPM_00513, BHNFPM_02013, BHNFPM_03393, BHNFPM_03774, BHNFPM_00380, BHNFPM_02322, BHNFPM_02323, BHNFPM_00872, BHNFPM_04405, BHNFPM_00412, BHNFPM_01551, BHNFPM_02561, BHNFPM_00881, BHNFPM_01796, BHNFPM_01862, BHNFPM_03753, BHNFPM_03754, BHNFPM_04338, BHNFPM_03952, BHNFPM_03282, BHNFPM_01746, BHNFPM_01787, BHNFPM_03060, BHNFPM_03448, BHNFPM_03449, BHNFPM_03450, BHNFPM_03451, BHNFPM_03452, BHNFPM_03453, BHNFPM_03454, BHNFPM_03613, BHNFPM_01689, BHNFPM_03993, BHNFPM_00876, BHNFPM_01343, BHNFPM_01038, BHNFPM_01596, BHNFPM_03888, BHNFPM_02245, BHNFPM_03769